Halo_GEM_v2 (Halo-GEM): Indole alkaloid biosynthesis
Organism: an organism that the file does not name
4 reactions.

1. rxn04076
   strictosidine aglycone <-> Dialdehyde  (cytosol)
   KEGG R05844

2. rxn04077
   Dialdehyde + H+ <-> 4,21-Dehydrocorynantheine aldehyde + H2O  (cytosol)
   KEGG R05845

3. rxn04057
   4,21-Dehydrocorynantheine aldehyde <-> 4,21-dehydrogeissoschizine  (cytosol)
   KEGG R05824

4. rxn04078
   4,21-dehydrogeissoschizine <-> Cathenamine  (cytosol)
   KEGG R05846